1529.18 (emmamglass/ProbioticsAndWomensHealth): Lipopolysaccharide biosynthesis
Organism: Clostridium cadaveris
4 reactions and 4 genes.
The model file names no subsystems; reactions are grouped by the subsystem or pathway that their identifiers have in BiGG, VMH, KEGG or MetaCyc, so a group may be only a fragment of its pathway.
Gene identifiers with a prefix, such as bacc:BRDCF_p905, appear to be sequence matches in KEGG and can belong to other species.

- UDP-2,3-bis(3-hydroxytetradecanoyl)glucosamine + Lipid X <=> Lipid A disaccharide + UDP in the cytosol. Udp-2,3-Bis(3-Hydroxytetradecanoyl)Glucosamine:2,3-Bis-(3-Hydroxytetradecanoyl)-Alpha-D-Glucosaminyl-1-Phosphate 2,3-Bis(3-Hydroxytetradecanoyl)-Glucosaminyltransferase (EC 2.4.1.182), encoded by bacc:BRDCF_p905.
- ADP-D-glycero-D-manno-heptose <=> ADP-L-glycero-D-manno-heptose in the cytosol. ADP-D-glycero-D-manno-heptose 6-epimerase (EC 5.1.3.20), encoded by mfe:Mefer_0514.
- kdo2-lipid a + ACP <=> Lauroyl-KDO2-lipid IV(A) + Myristoyl-ACP in the cytosol. Endotoxin Synthesis (myristoyl transferase) (EC 2.3.1.-), encoded by btrh:F543_17070.
- KDO + CTP => CMP-KDO + PPi + H+ in the cytosol. CTP:3-deoxy-D-manno-octulosonate cytidylyltransferase (EC 2.7.7.38), encoded by lyj:FKV23_08795.